Glycine and Serine Metabolism in Turicimonas muris YL45
Subsystem of EMBL GEMs Turicimonas muris YL45, a genome-scale metabolic model of Turicimonas muris YL45. It holds 7 reactions and 8 genes.
The model file names no subsystems; reactions are grouped by the subsystem or pathway that their identifiers have in BiGG, VMH, KEGG or MetaCyc, so a group may be only a fragment of its pathway.

1. Glycerate kinase, EC 2.7.1.31
   ATP + (R)-Glycerate → D-Glycerate 2-phosphate + ADP + H+  (cytosol)
   Genes: WP_066594136.1

2. Phosphoglycerate dehydrogenase, EC 1.1.1.95
   3-Phospho-D-glycerate + Nicotinamide adenine dinucleotide → 3-Phosphohydroxypyruvate + H+ + Nicotinamide adenine dinucleotide - reduced  (cytosol)
   Genes: I5Q81_RS03705

3. Phosphoserine transaminase, EC 2.6.1.52
   3-Phosphohydroxypyruvate + L-Glutamate → 2-Oxoglutarate + O-Phospho-L-serine  (cytosol)
   Genes: serC

4. Phosphoserine phosphatase (L-serine), EC 3.1.3.3
   H2O + O-Phospho-L-serine → Phosphate + L-Serine  (cytosol)
   Genes: serB or I5Q81_RS03530

5. Glycine hydroxymethyltransferase, reversible, EC 2.1.2.1
   L-Serine + 5,6,7,8-Tetrahydrofolate ⇌ Glycine + H2O + 5,10-Methylenetetrahydrofolate  (cytosol)
   Genes: glyA

6. L-serine deaminase, EC 4.3.1.19
   L-Serine → Ammonium + Pyruvate  (cytosol)
   Genes: I5Q81_RS01125 or ilvA

7. L-threonine dehydrogenase, EC 1.1.1.103
   Nicotinamide adenine dinucleotide + L-Threonine → L-2-Amino-3-oxobutanoate + H+ + Nicotinamide adenine dinucleotide - reduced  (cytosol)